# Metabolic pathways - Mollisia scopiformis (part 9 of 11)
KEGG pathway psco01100
Organism: Mollisia scopiformis (Eukaryotes > Fungi > Ascomycetes > Leotiomycetes)
The steps and any description are KEGG's general ones. This genome's genes are matched to them by orthology.

Further reactions
* Links Enzyme N6-(lipoyl)lysine + 4-Methyl-2-oxopentanoate and [Dihydrolipoyllysine-residue (2-methylpropanoyl)transferase] S-(3-methylbutanoyl)dihydrolipoyllysine. 4-Methyl-2-oxopentanoate + Enzyme N6-(lipoyl)lysine <=> [Dihydrolipoyllysine-residue (2-methylpropanoyl)transferase] S-(3-methylbutanoyl)dihydrolipoyllysine + CO2 (R01702, EC 1.2.4.4). Catalysed by 2-oxoisovalerate dehydrogenase E1 component subunit alpha: LY89DRAFT_785646; 2-oxoisovalerate dehydrogenase E1 component subunit beta: LY89DRAFT_679829.
* 1,4-beta-D-Mannan <=> D-Mannose. 1,4-beta-D-Mannan + (n-1) H2O <=> n D-Mannose (R01332, EC 3.2.1.78). Catalysed by mannan endo-1,4-beta-mannosidase: LY89DRAFT_637592; mannan endo-1,4-beta-mannosidase: LY89DRAFT_349946, LY89DRAFT_580672, LY89DRAFT_647855, LY89DRAFT_749482.
* Formate <=> CO2. Formate + NAD+ <=> H+ + CO2 + NADH (R00519, EC 1.17.1.9). Catalysed by formate dehydrogenase: LY89DRAFT_688711.
* Formate <=> Oxalate. Oxalate <=> Formate + CO2 (R00522, EC 4.1.1.2). Catalysed by oxalate decarboxylase: LY89DRAFT_693988, LY89DRAFT_770501.
* Oxalate <=> Oxalyl-CoA. ATP + Oxalate + CoA <=> AMP + Diphosphate + Oxalyl-CoA (R01558, EC 6.2.1.8). Catalysed by oxalate---CoA ligase: LY89DRAFT_653831, LY89DRAFT_702428.
* Nitric oxide <=> Nitrous oxide. 2 Nitric oxide + NADH + H+ <=> Nitrous oxide + NAD+ + H2O (R02492, EC 1.7.1.14). Catalysed by fungal nitric oxide reductase: LY89DRAFT_614822.
* Nitric oxide <=> Nitrous oxide. 2 Nitric oxide + NADPH + H+ <=> Nitrous oxide + NADP+ + H2O (R09446, EC 1.7.1.14). Catalysed by fungal nitric oxide reductase: LY89DRAFT_614822.
* Nitric oxide <=> Nitrous oxide. Nitric oxide + Azide <=> Nitrous oxide + Nitrogen (R09808, EC 1.7.1.14). Catalysed by fungal nitric oxide reductase: LY89DRAFT_614822.
* Nitric oxide <=> Nitrous oxide. Nitric oxide + Ammonia <=> Nitrous oxide + H2O (R09809, EC 1.7.1.14). Catalysed by fungal nitric oxide reductase: LY89DRAFT_614822.
* 4-Guanidinobutanamide <=> 4-Guanidinobutanoate. 4-Guanidinobutanamide + H2O <=> 4-Guanidinobutanoate + Ammonia (R03180, EC 3.5.1.4). Catalysed by amidase: LY89DRAFT_135935, LY89DRAFT_25621, LY89DRAFT_596444, LY89DRAFT_599681, LY89DRAFT_617419, LY89DRAFT_629688, LY89DRAFT_632449, LY89DRAFT_639168, LY89DRAFT_646707, LY89DRAFT_673656, LY89DRAFT_679936, LY89DRAFT_689734, LY89DRAFT_690351, LY89DRAFT_704645, LY89DRAFT_716878, LY89DRAFT_719587, LY89DRAFT_735059, LY89DRAFT_738284, LY89DRAFT_748175, LY89DRAFT_778091, LY89DRAFT_778485, LY89DRAFT_782352, LY89DRAFT_783805, LY89DRAFT_783806, LY89DRAFT_784254, LY89DRAFT_786303, LY89DRAFT_787903.
* D-Arginine <=> 5-Guanidino-2-oxopentanoate. D-Arginine + H2O + Oxygen <=> 5-Guanidino-2-oxopentanoate + Ammonia + Hydrogen peroxide (R02923, EC 1.4.3.3). Catalysed by D-amino-acid oxidase: LY89DRAFT_688126, LY89DRAFT_707731, LY89DRAFT_769781, LY89DRAFT_779260.
* Pyridoxal phosphate <=> Pyridoxamine phosphate. Pyridoxamine phosphate + H2O + Oxygen <=> Pyridoxal phosphate + Ammonia + Hydrogen peroxide (R00277, EC 1.4.3.5). Catalysed by pyridoxamine 5'-phosphate oxidase: LY89DRAFT_685245, LY89DRAFT_743877.
* Pyridoxamine phosphate <=> Pyridoxamine. ATP + Pyridoxamine <=> ADP + Pyridoxamine phosphate (R02493, EC 2.7.1.35). Catalysed by pyridoxine kinase: LY89DRAFT_607272.
* D-Gluconic acid <=> D-Glucono-1,5-lactone. D-Glucono-1,5-lactone + H2O <=> D-Gluconic acid (R01519, EC 3.1.1.17). Catalysed by gluconolactonase: LY89DRAFT_647253, LY89DRAFT_685065, LY89DRAFT_722871.
* D-Gluconic acid <=> 6-Phospho-D-gluconate. ATP + D-Gluconic acid <=> ADP + 6-Phospho-D-gluconate (R01737, EC 2.7.1.12). Catalysed by gluconokinase: LY89DRAFT_682315, LY89DRAFT_683593.
* 2-Dehydro-3-deoxy-D-gluconate <=> (4S)-4,6-Dihydroxy-2,5-dioxohexanoate. 2-Dehydro-3-deoxy-D-gluconate + NAD+ <=> (4S)-4,6-Dihydroxy-2,5-dioxohexanoate + NADH + H+ (R01542, EC 1.1.1.127). Catalysed by 2-dehydro-3-deoxy-D-gluconate 5-dehydrogenase: LY89DRAFT_680741.
* O-Phospho-L-serine <=> L-Cysteine. O-Phospho-L-serine + Hydrogen sulfide <=> L-Cysteine + Orthophosphate (R07274, EC 2.5.1.47). Catalysed by cysteine synthase: LY89DRAFT_776674, LY89DRAFT_781692.
* 4-Amino-5-aminomethyl-2-methylpyrimidine <=> 4-Amino-5-hydroxymethyl-2-methylpyrimidine. 4-Amino-5-aminomethyl-2-methylpyrimidine + H2O <=> 4-Amino-5-hydroxymethyl-2-methylpyrimidine + Ammonia (R09993, EC 3.5.99.-). Catalysed by thiamine phosphate phosphatase / amino-HMP aminohydrolase: LY89DRAFT_680520.
* Tryptamine <=> Indole-3-acetaldehyde. Tryptamine + H2O + Oxygen <=> Indole-3-acetaldehyde + Ammonia + Hydrogen peroxide (R02173, EC 1.4.3.4). Catalysed by monoamine oxidase: LY89DRAFT_573056, LY89DRAFT_696355, LY89DRAFT_786167.
* Androstenedione <=> 5alpha-Androstane-3,17-dione. 5alpha-Androstane-3,17-dione + NADP+ <=> Androstenedione + NADPH + H+ (R10242, EC 1.3.1.22). Catalysed by 3-oxo-5-alpha-steroid 4-dehydrogenase 3 / polyprenol reductase: LY89DRAFT_424051.
* Estrone <=> Estradiol-17beta. Estradiol-17beta + NAD+ <=> Estrone + NADH + H+ (R02352, EC 1.1.1.62). Catalysed by 17beta-estradiol 17-dehydrogenase / very-long-chain 3-oxoacyl-CoA reductase: LY89DRAFT_558910, LY89DRAFT_627084, LY89DRAFT_634622, LY89DRAFT_698526.
* Estriol <=> 16alpha-Hydroxyestrone. Estriol + NAD+ <=> 16alpha-Hydroxyestrone + NADH + H+ (R04681, EC 1.1.1.62). Catalysed by 17beta-estradiol 17-dehydrogenase / very-long-chain 3-oxoacyl-CoA reductase: LY89DRAFT_558910, LY89DRAFT_627084, LY89DRAFT_634622, LY89DRAFT_698526.
* Estriol <=> 16alpha-Hydroxyestrone. Estriol + NADP+ <=> 16alpha-Hydroxyestrone + NADPH + H+ (R04682, EC 1.1.1.62). Catalysed by 17beta-estradiol 17-dehydrogenase / very-long-chain 3-oxoacyl-CoA reductase: LY89DRAFT_558910, LY89DRAFT_627084, LY89DRAFT_634622, LY89DRAFT_698526.
* Estrone <=> Estradiol-17beta. Estradiol-17beta + NADP+ <=> Estrone + NADPH + H+ (R02353, EC 1.1.1.62). Catalysed by 17beta-estradiol 17-dehydrogenase / very-long-chain 3-oxoacyl-CoA reductase: LY89DRAFT_558910, LY89DRAFT_627084, LY89DRAFT_634622, LY89DRAFT_698526.
* dTMP <=> dTDP. dTDP + H2O <=> dTMP + Orthophosphate (R02092, EC 3.6.1.5). Catalysed by Golgi apyrase: LY89DRAFT_399990.
* dTDP <=> dTTP. dTTP + H2O <=> dTDP + Orthophosphate (R02095, EC 3.6.1.5). Catalysed by Golgi apyrase: LY89DRAFT_399990.
* dTTP <=> dTMP. dTTP + H2O <=> dTMP + Diphosphate (R11323, EC 3.6.1.-). Catalysed by nucleoside triphosphate pyrophosphatase: LY89DRAFT_713087.
* Thymidine <=> dTMP. dTMP + H2O <=> Thymidine + Orthophosphate (R01569, EC 3.1.3.5, 3.1.3.89). Catalysed by 5'/3'-nucleotidase: LY89DRAFT_719668; 5'-deoxynucleotidase: LY89DRAFT_743832.
* 8-Amino-7-oxononanoate <=> 7,8-Diaminononanoate. Spermidine + 8-Amino-7-oxononanoate <=> N-(3-Aminopropyl)-4-aminobutanal + 7,8-Diaminononanoate (R13517, EC 2.6.1.127). Catalysed by bifunctional dethiobiotin synthetase / spermidine---8-amino-7-oxononanoate transaminase: LY89DRAFT_683081.
* 7,8-Diaminononanoate <=> 8-Amino-7-(carboxyamino)nonanoate. 7,8-Diaminononanoate + CO2 <=> 8-Amino-7-(carboxyamino)nonanoate (R12933, EC 6.3.3.3). Catalysed by bifunctional dethiobiotin synthetase / spermidine---8-amino-7-oxononanoate transaminase: LY89DRAFT_683081.
* Biotin <=> Biotinyl-5'-AMP. ATP + Biotin <=> Diphosphate + Biotinyl-5'-AMP (R01074, EC 6.3.4.10, 6.3.4.11, 6.3.4.15, 6.3.4.9). Catalysed by biotin---protein ligase: LY89DRAFT_451641.
* Biotinyl-5'-AMP <=> Holo-[carboxylase]. Biotinyl-5'-AMP + Apo-[carboxylase] <=> AMP + Holo-[carboxylase] (R05145, EC 6.3.4.10, 6.3.4.11, 6.3.4.15, 6.3.4.9). Catalysed by biotin---protein ligase: LY89DRAFT_451641.
* (S)-Ureidoglycolate <=> Urea. (S)-Ureidoglycolate <=> Glyoxylate + Urea (R00776, EC 4.3.2.3). Catalysed by ureidoglycolate lyase: LY89DRAFT_416575.
* Urea <=> Urea-1-carboxylate. ATP + Urea + HCO3- <=> ADP + Orthophosphate + Urea-1-carboxylate (R00774, EC 6.3.4.6). Catalysed by urea/guanidine carboxylase: LY89DRAFT_625418.
* Urea <=> HCO3-. Urea + 2 H2O <=> HCO3- + 2 Ammonia (R13420, EC 3.5.1.5). Catalysed by urease: LY89DRAFT_658518.
* HCO3- <=> CO2. HCO3- + H+ <=> CO2 + H2O (R10092, EC 4.2.1.1). Catalysed by carbonic anhydrase: LY89DRAFT_270862, LY89DRAFT_603104, LY89DRAFT_631163, LY89DRAFT_63897, LY89DRAFT_681169, LY89DRAFT_686287, LY89DRAFT_687695, LY89DRAFT_704369, LY89DRAFT_711466, LY89DRAFT_742742; carbonic anhydrase: LY89DRAFT_654629.
* ADP-glucose <=> D-Glucose 1-phosphate. ADP-glucose + H2O <=> AMP + D-Glucose 1-phosphate (R00951, EC 3.6.1.21). Catalysed by ADP-sugar diphosphatase: LY89DRAFT_657698, LY89DRAFT_676088.
* Starch <=> alpha-D-Glucose. Starch + H2O <=> D-Glucose + Starch (R01790, EC 3.2.1.3). Catalysed by glucoamylase: LY89DRAFT_591570, LY89DRAFT_602532.
* Starch <=> Dextrin. Starch <=> Dextrin + Maltose (R02112, EC 3.2.1.1). Catalysed by alpha-amylase: LY89DRAFT_701593, LY89DRAFT_704525.
* Maltodextrin <=> Maltose. Maltodextrin + H2O <=> Maltose (R11262, EC 3.2.1.1). Catalysed by alpha-amylase: LY89DRAFT_701593, LY89DRAFT_704525.
* Maltose <=> D-Glucose. Maltose + H2O <=> 2 D-Glucose (R00028, EC 3.2.1.20). Catalysed by alpha-glucosidase: LY89DRAFT_601410, LY89DRAFT_626738, LY89DRAFT_644385, LY89DRAFT_703116.
* S-Adenosyl-L-homocysteine <=> S-Inosyl-L-homocysteine. S-Adenosyl-L-homocysteine + H2O <=> S-Inosyl-L-homocysteine + Ammonia (R00193, EC 3.5.4.28). Catalysed by 5-methylthioadenosine/S-adenosylhomocysteine deaminase: LY89DRAFT_633499.
* 4a-Hydroxytetrahydrobiopterin <=> Dihydrobiopterin. 4a-Hydroxytetrahydrobiopterin <=> Dihydrobiopterin + H2O (R04734, EC 4.2.1.96). Catalysed by 4a-hydroxytetrahydrobiopterin dehydratase: LY89DRAFT_589926.
* Tetrahydrobiopterin <=> 7,8-Dihydrobiopterin. Tetrahydrobiopterin + NADP+ <=> 7,8-Dihydrobiopterin + NADPH + H+ (R11765, EC 1.5.1.3). Catalysed by dihydrofolate reductase: LY89DRAFT_581151, LY89DRAFT_590791.
* Naringenin <=> Naringenin 7-O-beta-D-glucoside. Naringenin 7-O-beta-D-glucoside + H2O <=> Naringenin + beta-D-Glucose (R13081, EC 3.2.1.21). Catalysed by beta-glucosidase: LY89DRAFT_13015, LY89DRAFT_187651, LY89DRAFT_582099, LY89DRAFT_583320, LY89DRAFT_602830, LY89DRAFT_629164, LY89DRAFT_636010, LY89DRAFT_681613, LY89DRAFT_684751, LY89DRAFT_687038, LY89DRAFT_691646, LY89DRAFT_705193, LY89DRAFT_707719, LY89DRAFT_712572, LY89DRAFT_715245, LY89DRAFT_753778.
* Tyramine <=> 4-Hydroxyphenylacetaldehyde. Tyramine + H2O + Oxygen <=> 4-Hydroxyphenylacetaldehyde + Ammonia + Hydrogen peroxide (R02382, EC 1.4.3.21, 1.4.3.4). Catalysed by monoamine oxidase: LY89DRAFT_573056, LY89DRAFT_696355, LY89DRAFT_786167; primary-amine oxidase: LY89DRAFT_582517, LY89DRAFT_588672, LY89DRAFT_602519, LY89DRAFT_628154, LY89DRAFT_640433, LY89DRAFT_704657, LY89DRAFT_741504, LY89DRAFT_745382.
* Very-long-chain acyl-CoA <=> Very-long-chain trans-2,3-dehydroacyl-CoA. Very-long-chain acyl-CoA + NADP+ <=> Very-long-chain trans-2,3-dehydroacyl-CoA + NADPH + H+ (R10828, EC 1.3.1.93). Catalysed by very-long-chain enoyl-CoA reductase: LY89DRAFT_737543.
* 1,3-Diaminopropane <=> 3-Aminopropanal. 1,3-Diaminopropane + Oxygen + H2O <=> 3-Aminopropanal + Ammonia + Hydrogen peroxide (R03139, EC 1.4.3.21). Catalysed by primary-amine oxidase: LY89DRAFT_582517, LY89DRAFT_588672, LY89DRAFT_602519, LY89DRAFT_628154, LY89DRAFT_640433, LY89DRAFT_704657, LY89DRAFT_741504, LY89DRAFT_745382.
* (S)-4-Hydroxymandelonitrile <=> Dhurrin. Dhurrin + H2O <=> (S)-4-Hydroxymandelonitrile + beta-D-Glucose (R10035, EC 3.2.1.21). Catalysed by beta-glucosidase: LY89DRAFT_199713, LY89DRAFT_707781; beta-glucosidase: LY89DRAFT_13015, LY89DRAFT_187651, LY89DRAFT_582099, LY89DRAFT_583320, LY89DRAFT_602830, LY89DRAFT_629164, LY89DRAFT_636010, LY89DRAFT_681613, LY89DRAFT_684751, LY89DRAFT_687038, LY89DRAFT_691646, LY89DRAFT_705193, LY89DRAFT_707719, LY89DRAFT_712572, LY89DRAFT_715245, LY89DRAFT_753778.
* Sphinganine <=> Sphinganine 1-phosphate. ATP + Sphinganine <=> ADP + Sphinganine 1-phosphate (R02976, EC 2.7.1.91). Catalysed by sphingosine kinase: LY89DRAFT_691311.
* Sphinganine 1-phosphate <=> Ethanolamine phosphate. Sphinganine 1-phosphate <=> Ethanolamine phosphate + Hexadecanal (R02464, EC 4.1.2.27). Catalysed by sphinganine-1-phosphate aldolase: LY89DRAFT_644338.
* Sphinganine <=> Dihydroceramide. Dihydroceramide + H2O <=> Fatty acid + Sphinganine (R06518, EC 3.5.1.23). Catalysed by dihydroceramidase: LY89DRAFT_106099, LY89DRAFT_683082, LY89DRAFT_730611; neutral ceramidase: LY89DRAFT_601723, LY89DRAFT_647586.
* Dihydroceramide <=> Phytoceramide. Dihydroceramide + 2 Ferrocytochrome b5 + Oxygen + 2 H+ <=> Phytoceramide + 2 Ferricytochrome b5 + H2O (R06526, EC 1.14.18.5). Catalysed by sphinganine C4-monooxygenase: LY89DRAFT_592377.
* Sphinganine <=> Sphinganine 1-phosphate. Sphinganine 1-phosphate + H2O <=> Sphinganine + Orthophosphate (R06520, EC 3.1.3.4, 3.1.3.-). Catalysed by dihydrosphingosine 1-phosphate phosphatase: LY89DRAFT_635391.
* Sphinganine <=> Phytosphingosine. Sphinganine + 2 Ferrocytochrome b5 + Oxygen + 2 H+ <=> Phytosphingosine + 2 Ferricytochrome b5 + H2O (R06525, EC 1.14.18.5). Catalysed by sphinganine C4-monooxygenase: LY89DRAFT_592377.
* Phytosphingosine <=> Phytoceramide. C26-CoA + Phytosphingosine <=> CoA + Phytoceramide (R06527, EC 2.3.1.297). Catalysed by very-long-chain ceramide synthase: LY89DRAFT_681335, LY89DRAFT_711104.
* Phytosphingosine <=> Phytoceramide. Phytoceramide + H2O <=> Fatty acid + Phytosphingosine (R06528, EC 3.5.1.23). Catalysed by neutral ceramidase: LY89DRAFT_601723, LY89DRAFT_647586.
* N-Acylsphingosine <=> Sphingomyelin. Sphingomyelin + H2O <=> N-Acylsphingosine + Choline phosphate (R02541, EC 3.1.4.12). Catalysed by sphingomyelin phosphodiesterase: LY89DRAFT_365200, LY89DRAFT_580202; sphingomyelin phosphodiesterase 2: LY89DRAFT_667644.
* Formaldehyde <=> S-(Hydroxymethyl)glutathione. Glutathione + Formaldehyde <=> S-(Hydroxymethyl)glutathione (R06982, EC 4.4.1.22). Catalysed by S-(hydroxymethyl)glutathione synthase: LY89DRAFT_687122.
* S-(Hydroxymethyl)glutathione <=> S-Formylglutathione. S-(Hydroxymethyl)glutathione + NAD+ <=> S-Formylglutathione + NADH + H+ (R06983, EC 1.1.1.284). Catalysed by S-(hydroxymethyl)glutathione dehydrogenase / alcohol dehydrogenase: LY89DRAFT_684316.
* S-Formylglutathione <=> Formate. S-Formylglutathione + H2O <=> Formate + Glutathione (R00527, EC 3.1.2.12). Catalysed by S-formylglutathione hydrolase: LY89DRAFT_665394.
* Molybdoenzyme molybdenum cofactor <=> Thio-molybdenum cofactor. Molybdoenzyme molybdenum cofactor + L-Cysteine + Reduced acceptor + H+ <=> Thio-molybdenum cofactor + L-Alanine + H2O + Acceptor (R11583, EC 2.8.1.9). Catalysed by molybdenum cofactor sulfurtransferase: LY89DRAFT_574838, LY89DRAFT_693745, LY89DRAFT_702279.
* Dopamine <=> 3,4-Dihydroxyphenylacetaldehyde. Dopamine + H2O + Oxygen <=> 3,4-Dihydroxyphenylacetaldehyde + Ammonia + Hydrogen peroxide (R04300, EC 1.4.3.21, 1.4.3.4). Catalysed by monoamine oxidase: LY89DRAFT_573056, LY89DRAFT_696355, LY89DRAFT_786167; primary-amine oxidase: LY89DRAFT_582517, LY89DRAFT_588672, LY89DRAFT_602519, LY89DRAFT_628154, LY89DRAFT_640433, LY89DRAFT_704657, LY89DRAFT_741504, LY89DRAFT_745382.
* Dopamine <=> 3-Methoxytyramine. S-Adenosyl-L-methionine + Dopamine <=> S-Adenosyl-L-homocysteine + 3-Methoxytyramine (R04301, EC 2.1.1.6). Catalysed by catechol O-methyltransferase: LY89DRAFT_707108, LY89DRAFT_729060.
* 3-Methoxytyramine <=> 3-Methoxy-4-hydroxyphenylacetaldehyde. 3-Methoxytyramine + H2O + Oxygen <=> 3-Methoxy-4-hydroxyphenylacetaldehyde + Hydrogen peroxide + Ammonia (R04890, EC 1.4.3.4). Catalysed by monoamine oxidase: LY89DRAFT_573056, LY89DRAFT_696355, LY89DRAFT_786167.
* Homovanillate <=> 3,4-Dihydroxyphenylacetate. S-Adenosyl-L-methionine + 3,4-Dihydroxyphenylacetate <=> S-Adenosyl-L-homocysteine + Homovanillate (R03304, EC 2.1.1.6). Catalysed by catechol O-methyltransferase: LY89DRAFT_707108, LY89DRAFT_729060.
* 5-Oxoproline <=> L-Glutamate. ATP + 5-Oxoproline + 2 H2O <=> ADP + Orthophosphate + L-Glutamate (R00251, EC 3.5.2.9). Catalysed by 5-oxoprolinase (ATP-hydrolysing): LY89DRAFT_671471, LY89DRAFT_708971, LY89DRAFT_718492, LY89DRAFT_719461.
* Propanoate <=> Propanoyl-CoA. ATP + Propanoate + CoA <=> AMP + Diphosphate + Propanoyl-CoA (R00925, EC 6.2.1.1, 6.2.1.17). Catalysed by acetyl-CoA synthetase: LY89DRAFT_687458; propionyl-CoA synthetase: LY89DRAFT_709853.
* Propanoate <=> Propanoyl phosphate. ATP + Propanoate <=> ADP + Propanoyl phosphate (R01353, EC 2.7.2.1). Catalysed by acetate kinase: LY89DRAFT_779062.
* D-Tagatose 6-phosphate <=> D-Tagatose 1,6-bisphosphate. D-Tagatose 6-phosphate + ATP <=> D-Tagatose 1,6-bisphosphate + ADP (R03236, EC 2.7.1.11). Catalysed by 6-phosphofructokinase 1: LY89DRAFT_657539.
* D-Tagatose 6-phosphate <=> D-Tagatose 1,6-bisphosphate. CTP + D-Tagatose 6-phosphate <=> CDP + D-Tagatose 1,6-bisphosphate (R03237, EC 2.7.1.11). Catalysed by 6-phosphofructokinase 1: LY89DRAFT_657539.
* D-Tagatose 6-phosphate <=> D-Tagatose 1,6-bisphosphate. UTP + D-Tagatose 6-phosphate <=> UDP + D-Tagatose 1,6-bisphosphate (R03238, EC 2.7.1.11). Catalysed by 6-phosphofructokinase 1: LY89DRAFT_657539.
* D-Tagatose 6-phosphate <=> D-Tagatose 1,6-bisphosphate. ITP + D-Tagatose 6-phosphate <=> IDP + D-Tagatose 1,6-bisphosphate (R03239, EC 2.7.1.11). Catalysed by 6-phosphofructokinase 1: LY89DRAFT_657539.
* myo-Inositol 4-phosphate <=> myo-Inositol. myo-Inositol 4-phosphate + H2O <=> myo-Inositol + Orthophosphate (R01186, EC 3.1.3.25). Catalysed by myo-inositol-1(or 4)-monophosphatase: LY89DRAFT_589705, LY89DRAFT_649839.
* D-myo-Inositol 1,4,5-trisphosphate <=> 1D-myo-Inositol 1,4,5,6-tetrakisphosphate. ATP + D-myo-Inositol 1,4,5-trisphosphate <=> ADP + 1D-myo-Inositol 1,4,5,6-tetrakisphosphate (R05800, EC 2.7.1.151). Catalysed by inositol-polyphosphate multikinase: LY89DRAFT_76535.
* 1D-myo-Inositol 1,4,5,6-tetrakisphosphate <=> 1D-myo-Inositol 1,3,4,5,6-pentakisphosphate. ATP + 1D-myo-Inositol 1,4,5,6-tetrakisphosphate <=> ADP + 1D-myo-Inositol 1,3,4,5,6-pentakisphosphate (R05801, EC 2.7.1.151). Catalysed by inositol-polyphosphate multikinase: LY89DRAFT_76535.
* Glycerone <=> Glycerol. Glycerol + NADP+ <=> Glycerone + NADPH + H+ (R01039, EC 1.1.1.156). Catalysed by glycerol 2-dehydrogenase (NADP+): LY89DRAFT_345017, LY89DRAFT_648110.
* 4-Aminobutyraldehyde <=> 4-Aminobutanoate. 4-Aminobutyraldehyde + NADP+ + H2O <=> 4-Aminobutanoate + NADPH + H+ (R01986, EC 1.2.1.3). Catalysed by aldehyde dehydrogenase (NAD+): LY89DRAFT_161533, LY89DRAFT_585609, LY89DRAFT_682744, LY89DRAFT_708059, LY89DRAFT_711660.
* 4-Aminobutyraldehyde <=> 4-Aminobutanoate. 4-Aminobutyraldehyde + NAD+ + H2O <=> 4-Aminobutanoate + NADH + H+ (R02549, EC 1.2.1.3). Catalysed by aldehyde dehydrogenase (NAD+): LY89DRAFT_161533, LY89DRAFT_585609, LY89DRAFT_682744, LY89DRAFT_708059, LY89DRAFT_711660.
* N-Methylputrescine <=> 1-Methylpyrrolinium. N-Methylputrescine + Oxygen + H+ <=> 1-Methylpyrrolinium + Hydrogen peroxide + Ammonia (R04027, EC 1.4.3.21). Catalysed by primary-amine oxidase: LY89DRAFT_582517, LY89DRAFT_588672, LY89DRAFT_602519, LY89DRAFT_628154, LY89DRAFT_640433, LY89DRAFT_704657, LY89DRAFT_741504, LY89DRAFT_745382.
* Spermidine <=> 1,3-Diaminopropane + 4-Aminobutyraldehyde. Spermidine + Oxygen + H2O <=> 1,3-Diaminopropane + 4-Aminobutyraldehyde + Hydrogen peroxide (R01914, EC 1.5.3.14). Catalysed by polyamine oxidase: LY89DRAFT_713167.
* 5-Hydroxy-L-tryptophan <=> 5-Hydroxy-N-formylkynurenine. 5-Hydroxy-L-tryptophan + Oxygen <=> 5-Hydroxy-N-formylkynurenine (R02702, EC 1.13.11.52). Catalysed by indoleamine 2,3-dioxygenase: LY89DRAFT_46206, LY89DRAFT_704456, LY89DRAFT_732805.
* 5-Hydroxy-N-formylkynurenine <=> 5-Hydroxykynurenine. 5-Hydroxy-N-formylkynurenine + H2O <=> 5-Hydroxykynurenine + Formate (R04911, EC 3.5.1.9). Catalysed by kynurenine formamidase: LY89DRAFT_691244, LY89DRAFT_723865.
* L-Noradrenaline <=> 3,4-Dihydroxymandelaldehyde. L-Noradrenaline + H2O + Oxygen <=> 3,4-Dihydroxymandelaldehyde + Ammonia + Hydrogen peroxide (R02532, EC 1.4.3.4). Catalysed by monoamine oxidase: LY89DRAFT_573056, LY89DRAFT_696355, LY89DRAFT_786167.
* 3,4-Dihydroxymandelaldehyde <=> L-Adrenaline. L-Adrenaline + H2O + Oxygen <=> 3,4-Dihydroxymandelaldehyde + Methylamine + Hydrogen peroxide (R02919, EC 1.4.3.4). Catalysed by monoamine oxidase: LY89DRAFT_573056, LY89DRAFT_696355, LY89DRAFT_786167.
* L-Adrenaline <=> L-Metanephrine. S-Adenosyl-L-methionine + L-Adrenaline <=> S-Adenosyl-L-homocysteine + L-Metanephrine (R02920, EC 2.1.1.6). Catalysed by catechol O-methyltransferase: LY89DRAFT_707108, LY89DRAFT_729060.
* L-Metanephrine <=> 3-Methoxy-4-hydroxyphenylglycolaldehyde. L-Metanephrine + H2O + Oxygen <=> 3-Methoxy-4-hydroxyphenylglycolaldehyde + Hydrogen peroxide + Methylamine (R04894, EC 1.4.3.4). Catalysed by monoamine oxidase: LY89DRAFT_573056, LY89DRAFT_696355, LY89DRAFT_786167.
* 3,4-Dihydroxymandelaldehyde <=> 3,4-Dihydroxyphenylethyleneglycol. 3,4-Dihydroxyphenylethyleneglycol + NAD+ <=> 3,4-Dihydroxymandelaldehyde + NADH + H+ (R04880, EC 1.1.1.1). Catalysed by S-(hydroxymethyl)glutathione dehydrogenase / alcohol dehydrogenase: LY89DRAFT_684316; alcohol dehydrogenase, propanol-preferring: LY89DRAFT_501835, LY89DRAFT_594936, LY89DRAFT_611685, LY89DRAFT_636274, LY89DRAFT_680480, LY89DRAFT_687066, LY89DRAFT_693026, LY89DRAFT_699606, LY89DRAFT_701993, LY89DRAFT_765982.
* 3,4-Dihydroxyphenylethyleneglycol <=> 3-Methoxy-4-hydroxyphenylethyleneglycol. S-Adenosyl-L-methionine + 3,4-Dihydroxyphenylethyleneglycol <=> S-Adenosyl-L-homocysteine + 3-Methoxy-4-hydroxyphenylethyleneglycol (R04881, EC 2.1.1.6). Catalysed by catechol O-methyltransferase: LY89DRAFT_707108, LY89DRAFT_729060.
* 3,4-Dihydroxymandelate <=> 3-Methoxy-4-hydroxymandelate. S-Adenosyl-L-methionine + 3,4-Dihydroxymandelate <=> S-Adenosyl-L-homocysteine + 3-Methoxy-4-hydroxymandelate (R04887, EC 2.1.1.6). Catalysed by catechol O-methyltransferase: LY89DRAFT_707108, LY89DRAFT_729060.
* L-Noradrenaline <=> L-Normetanephrine. S-Adenosyl-L-methionine + L-Noradrenaline <=> S-Adenosyl-L-homocysteine + L-Normetanephrine (R02534, EC 2.1.1.6). Catalysed by catechol O-methyltransferase: LY89DRAFT_707108, LY89DRAFT_729060.
* L-Normetanephrine <=> 3-Methoxy-4-hydroxyphenylglycolaldehyde. L-Normetanephrine + H2O + Oxygen <=> 3-Methoxy-4-hydroxyphenylglycolaldehyde + Ammonia + Hydrogen peroxide (R04893, EC 1.4.3.4). Catalysed by monoamine oxidase: LY89DRAFT_573056, LY89DRAFT_696355, LY89DRAFT_786167.
* Creatinine <=> N-Methylhydantoin. Creatinine + H2O <=> N-Methylhydantoin + Ammonia (R02922, EC 3.5.4.21). Catalysed by cytosine/creatinine deaminase: LY89DRAFT_574866.
* L-Glutamate 5-semialdehyde <=> L-Glutamate. L-Glutamate 5-semialdehyde + NAD+ + H2O <=> L-Glutamate + NADH + H+ (R00245, EC 1.2.1.88). Catalysed by 1-pyrroline-5-carboxylate dehydrogenase: LY89DRAFT_691278.
* 3'-Phosphoadenylyl sulfate <=> Adenylyl sulfate. 3'-Phosphoadenylyl sulfate + H2O <=> Adenylyl sulfate + Orthophosphate (R00508, EC 3.1.3.7). Catalysed by 3'(2'), 5'-bisphosphate nucleotidase: LY89DRAFT_574474, LY89DRAFT_684965.
* D-Galactose <=> D-Galactonate. D-Galactose + Oxygen + H2O <=> D-Galactonate + Hydrogen peroxide (R01098, EC 1.1.3.9). Catalysed by galactose oxidase: LY89DRAFT_703105.
* Arabinan <=> L-Arabinose. Arabinan + H2O <=> Arabinan + L-Arabinose (R01762, EC 3.2.1.55). Catalysed by alpha-L-arabinofuranosidase: LY89DRAFT_655864, LY89DRAFT_684334, LY89DRAFT_725142; non-reducing end alpha-L-arabinofuranosidase: LY89DRAFT_573362.
* Lactose <=> alpha-D-Glucose + D-Galactose. Lactose + H2O <=> alpha-D-Glucose + D-Galactose (R01678, EC 3.2.1.23). Catalysed by beta-galactosidase: LY89DRAFT_623876.
* UDP-alpha-D-galactose <=> alpha-D-Galactosyl-(1->3)-1D-myo-inositol. UDP-alpha-D-galactose + myo-Inositol <=> UDP + alpha-D-Galactosyl-(1->3)-1D-myo-inositol (R01192, EC 2.4.1.123). Catalysed by inositol 3-alpha-galactosyltransferase: LY89DRAFT_564431.
* Raffinose <=> Sucrose. Raffinose + H2O <=> D-Galactose + Sucrose (R01103, EC 3.2.1.22). Catalysed by alpha-galactosidase: LY89DRAFT_617769, LY89DRAFT_643111, LY89DRAFT_659201, LY89DRAFT_682851, LY89DRAFT_695206, LY89DRAFT_696404, LY89DRAFT_753293, LY89DRAFT_764625.
* Raffinose <=> Melibiose. Raffinose + H2O <=> Melibiose + D-Fructose (R02410, EC 3.2.1.26). Catalysed by beta-fructofuranosidase: LY89DRAFT_505711, LY89DRAFT_577239, LY89DRAFT_622001.
* Melibiose <=> D-Glucose. Melibiose + H2O <=> D-Galactose + D-Glucose (R01101, EC 3.2.1.22). Catalysed by alpha-galactosidase: LY89DRAFT_617769, LY89DRAFT_643111, LY89DRAFT_659201, LY89DRAFT_682851, LY89DRAFT_695206, LY89DRAFT_696404, LY89DRAFT_753293, LY89DRAFT_764625.
* Stachyose <=> D-Gal alpha 1->6D-Gal alpha 1->6D-Glucose. Stachyose + H2O <=> D-Gal alpha 1->6D-Gal alpha 1->6D-Glucose + D-Fructose (R03635, EC 3.2.1.26). Catalysed by beta-fructofuranosidase: LY89DRAFT_505711, LY89DRAFT_577239, LY89DRAFT_622001.
* D-Gal alpha 1->6D-Gal alpha 1->6D-Glucose <=> D-Galactose. D-Gal alpha 1->6D-Gal alpha 1->6D-Glucose + H2O <=> D-Galactose + Melibiose (R05549, EC 3.2.1.22). Catalysed by alpha-galactosidase: LY89DRAFT_617769, LY89DRAFT_643111, LY89DRAFT_659201, LY89DRAFT_682851, LY89DRAFT_695206, LY89DRAFT_696404, LY89DRAFT_753293, LY89DRAFT_764625.
* Raffinose <=> Stachyose. Stachyose + H2O <=> Raffinose + D-Galactose (R03634, EC 3.2.1.22). Catalysed by alpha-galactosidase: LY89DRAFT_617769, LY89DRAFT_643111, LY89DRAFT_659201, LY89DRAFT_682851, LY89DRAFT_695206, LY89DRAFT_696404, LY89DRAFT_753293, LY89DRAFT_764625.
* 1-Alkyl-2-acylglycerol <=> 1-Alkyl-2-acylglycerophosphoethanolamine. CDP-ethanolamine + 1-Alkyl-2-acylglycerol <=> CMP + 1-Alkyl-2-acylglycerophosphoethanolamine (R06364, EC 2.7.8.1). Catalysed by ethanolaminephosphotransferase: LY89DRAFT_19079, LY89DRAFT_687160.
* sn-Glycerol 3-phosphate <=> Glycerol. sn-Glycerol 3-phosphate + H2O <=> Glycerol + Orthophosphate (R00841, EC 3.1.3.21). Catalysed by glycerol-1-phosphatase: LY89DRAFT_659609.
* sn-Glycerol 3-phosphate <=> Glycerone phosphate. sn-Glycerol 3-phosphate + NAD+ <=> Glycerone phosphate + NADH + H+ (R00842, EC 1.1.1.8). Catalysed by glycerol-3-phosphate dehydrogenase (NAD+): LY89DRAFT_680777.
* sn-Glycerol 3-phosphate <=> Glycerol. ATP + Glycerol <=> ADP + sn-Glycerol 3-phosphate (R00847, EC 2.7.1.30). Catalysed by glycerol kinase: LY89DRAFT_699328, LY89DRAFT_704616.
* sn-Glycerol 3-phosphate <=> Glycerone phosphate. sn-Glycerol 3-phosphate + FAD <=> Glycerone phosphate + FADH2 (R00848, EC 1.1.5.3). Catalysed by glycerol-3-phosphate dehydrogenase: LY89DRAFT_632659.
* 1-Acyl-sn-glycerol 3-phosphate <=> Acylglycerone phosphate. 1-Acyl-sn-glycerol 3-phosphate + NADP+ <=> Acylglycerone phosphate + NADPH + H+ (R02756, EC 1.1.1.101). Catalysed by 1-acylglycerone phosphate reductase: LY89DRAFT_27655, LY89DRAFT_604070, LY89DRAFT_607648, LY89DRAFT_650108, LY89DRAFT_659435, LY89DRAFT_660261, LY89DRAFT_685505.
* O-Alkylglycerone phosphate <=> 1-Alkyl-sn-glycero-3-phosphate. 1-Alkyl-sn-glycero-3-phosphate + NADP+ <=> O-Alkylglycerone phosphate + NADPH + H+ (R04360, EC 1.1.1.101). Catalysed by 1-acylglycerone phosphate reductase: LY89DRAFT_27655, LY89DRAFT_604070, LY89DRAFT_607648, LY89DRAFT_650108, LY89DRAFT_659435, LY89DRAFT_660261, LY89DRAFT_685505.
* 2-Acetyl-1-alkyl-sn-glycero-3-phosphocholine <=> 1-Organyl-2-lyso-sn-glycero-3-phosphocholine. Acetyl-CoA + 1-Organyl-2-lyso-sn-glycero-3-phosphocholine <=> CoA + 2-Acetyl-1-alkyl-sn-glycero-3-phosphocholine (R03437, EC 2.3.1.67). Catalysed by lysophospholipid acyltransferase: LY89DRAFT_786650.
* 1-Organyl-2-lyso-sn-glycero-3-phosphocholine <=> 1-Radyl-2-acyl-sn-glycero-3-phosphocholine. 1-Radyl-2-acyl-sn-glycero-3-phosphocholine + H2O <=> 1-Organyl-2-lyso-sn-glycero-3-phosphocholine + Carboxylate (R07387, EC 3.1.1.4). Catalysed by TAG lipase / steryl ester hydrolase / phospholipase A2 / LPA acyltransferase: LY89DRAFT_510707; cytosolic phospholipase A2: LY89DRAFT_585653, LY89DRAFT_682583, LY89DRAFT_750245.
* 2-Acetyl-1-alkyl-sn-glycero-3-phosphocholine <=> 1-Organyl-2-lyso-sn-glycero-3-phosphocholine. 2-Acetyl-1-alkyl-sn-glycero-3-phosphocholine + H2O <=> 1-Organyl-2-lyso-sn-glycero-3-phosphocholine + Acetate (R04452, EC 3.1.1.47). Catalysed by platelet-activating factor acetylhydrolase: LY89DRAFT_584509, LY89DRAFT_701741; platelet-activating factor acetylhydrolase IB subunit alpha: LY89DRAFT_409365.
* 1,2-Diacyl-sn-glycerol <=> Triacylglycerol. Phospholipid + 1,2-Diacyl-sn-glycerol <=> Lysophospholipid + Triacylglycerol (R05333, EC 2.3.1.158). Catalysed by phospholipid:diacylglycerol acyltransferase: LY89DRAFT_686481.
* 1,2-Diacyl-sn-glycerol <=> Phosphatidate. CTP + 1,2-Diacyl-sn-glycerol <=> CDP + Phosphatidate (R09944, EC 2.7.1.174). Catalysed by diacylglycerol kinase (CTP): LY89DRAFT_783476.
* N-Acetyl-D-glucosamine 6-phosphate <=> D-Glucosamine 6-phosphate. N-Acetyl-D-glucosamine 6-phosphate + H2O <=> D-Glucosamine 6-phosphate + Acetate (R02059, EC 3.5.1.25). Catalysed by N-acetylglucosamine-6-phosphate deacetylase: LY89DRAFT_715896, LY89DRAFT_781327.
* cis-4-Hydroxy-D-proline <=> 1-Pyrroline-4-hydroxy-2-carboxylate. cis-4-Hydroxy-D-proline + Oxygen <=> 1-Pyrroline-4-hydroxy-2-carboxylate + Hydrogen peroxide (R04221, EC 1.4.3.3). Catalysed by D-amino-acid oxidase: LY89DRAFT_688126, LY89DRAFT_707731, LY89DRAFT_769781, LY89DRAFT_779260.
* 3-(Methylthio)propanoate <=> 1,2-Dihydroxy-5-(methylthio)pent-1-en-3-one. 1,2-Dihydroxy-5-(methylthio)pent-1-en-3-one + Oxygen <=> 3-(Methylthio)propanoate + Formate + CO (R07363, EC 1.13.11.53). Catalysed by 1,2-dihydroxy-3-keto-5-methylthiopentene dioxygenase: LY89DRAFT_666651.
